De Novo Triacylglycerol Biosynthesis TG(20:1(11Z)/18:0/22:2(13Z,16Z)) (SMP0171601)

Organism: Rattus norvegicus
Category: Metabolite Pathway / Metabolic
Propagated by homology from SMP0022621

Summary
A triglyceride (TG, triacylglycerol, TAG, or triacylglyceride) is an ester derived from glycerol and three fatty acids. Triglycerides are the main constituents of body fat in humans and other animals, as well as vegetable fat. They are also present in the blood to enable the bidirectional transference of adipose fat and blood glucose from the liver, and are a major component of human skin oils. (Wikipedia) De novo biosynthesis of triglycerides is also known as the phosphatidic acid pathway, and it is mainly associated with the liver and adipose tissue. All membrane-localized enzymes are coloured dark green in the image. First, dihydroxyacetone phosphate (or glycerone phosphate) from glycolysis is used by the cytosolic enzyme glycerol-3-phosphate dehydrogenase [NAD(+)] to synthesize sn-glycerol 3-phosphate. Second, the mitochondrial outer membrane enzyme glycerol-3-phosphate acyltransferase esterifies an acyl-group to the sn-1 position of sn-glycerol 3-phosphate to form 1-acyl-sn-glycerol 3-phosphate (lysophosphatidic acid or LPA). The next three steps are localized to the endoplasmic reticulum membrane. The enzyme 1-acyl-sn-glycerol-3-phosphate acyltransferase converts LPA into phosphatidic acid (1,2-diacyl-sn-glycerol 3-phosphate) by esterifying an acyl-group to the sn-2 position of the glycerol backbone. Next, magnesium-dependent phosphatidate phosphatase catalyzes the conversion of phosphatidic acid into diacylglycerol. Last, the enzyme diacylglycerol O-acyltransferase synthesizes triacylglycerol from diacylglycerol and a fatty acyl-CoA.

Reactions among these elements
1. Dihydroxyacetone phosphate + NADH => Glycerol 3-phosphate + NAD; catalyst: Glycerol-3-phosphate dehydrogenase [NAD(+)], cytoplasmic
2. Gondoyl-CoA + Glycerol 3-phosphate => Coenzyme A + LysoPA(20:1(11Z)/0:0); catalyst: Glycerol-3-phosphate acyltransferase (Gpat2)
3. LysoPA(20:1(11Z)/0:0) + Stearoyl-CoA => Coenzyme A + PA(20:1(11Z)/18:0); catalyst: 1-Acyl-sn-glycerol-3-phosphate acyltransferase
4. PA(20:1(11Z)/18:0) + Water => DG(20:1(11Z)/18:0/0:0) + Phosphate; catalyst: Phosphatidate phosphatase
5. DG(20:1(11Z)/18:0/0:0) + Docosadienoyl-CoA => TG(20:1(11Z)/18:0/22:2(13Z,16Z)) + Coenzyme A; catalyst: Diacylglycerol O-acyltransferase

Proteins
Glycerol-3-phosphate dehydrogenase [NAD(+)], cytoplasmic (Gpd1, Q5I0F4)

Metabolites
Coenzyme A; DG(20:1(11Z)/18:0/0:0); Dihydroxyacetone phosphate; Docosadienoyl-CoA; Glycerol 3-phosphate; Gondoyl-CoA; Hydrogen Ion; LysoPA(20:1(11Z)/0:0); NAD; NADH; PA(20:1(11Z)/18:0); Phosphate; Stearoyl-CoA; TG(20:1(11Z)/18:0/22:2(13Z,16Z)); Water

References
PMID 15057822, PMID 22673903